AGORA2 Escherichia coli Nissle 1917: Pyrimidine synthesis
Organism: Escherichia coli Nissle 1917
23 reactions and 21 genes.

1. Carbamoyl-Phosphate Synthase (Glutamine-Hydrolysing) (CBPS), EC 6.3.5.5
   2 ATP + L-glutamine + H2O + Bicarbonate => 2 ADP + Carbamoyl phosphate + L-glutamate + 2 H+ + phosphate  (cytosol)
   Genes: 316435.3.3569_1.peg or 316435.3.3570_4.peg
   Rhea 18636; KEGG R00575; MetaNetX MNXR96485

2. aspartate carbamoyltransferase (ASPCT), EC 2.1.3.2
   L-aspartate + Carbamoyl phosphate => N-Carbamoyl-L-aspartate + H+ + phosphate  (cytosol)
   Genes: 316435.3.2803_5.peg
   Rhea 20016; KEGG R01397; MetaNetX MNXR96080

3. Dihydroorotase (DHORTS), EC 3.5.2.3
   (S)-dihydroorotate + H2O <=> N-Carbamoyl-L-aspartate + H+  (cytosol)
   Genes: 316435.3.510_6.peg
   Rhea 24299; KEGG R01993; MetaNetX MNXR97428

4. CTP Synthase (Glutamine) (CTPS2), EC 6.3.4.2
   ATP + L-glutamine + H2O + UTP => ADP + CTP + L-glutamate + 2 H+ + phosphate  (cytosol)
   Genes: 316435.3.267_19.peg
   Rhea 26429; KEGG R00573; MetaNetX MNXR96945

5. dihydoorotic acid dehydrogenase (quinone8) (DHORD2), EC 1.3.5.2
   (S)-dihydroorotate + Ubiquinone-8 => Orotate + Ubiquinol-8  (cytosol)
   Genes: 316435.3.3041_7.peg
   MetaNetX MNXR68704

6. Orotidine-5-phosphate pyrophosphate phosphoribosyltransferase (OROTPT), EC 2.4.2.10
   Orotate + 5-Phospho-alpha-D-ribose 1-diphosphate => Orotidine 5-phosphate + Diphosphate  (cytosol)
   Genes: 316435.3.2231_13.peg
   MetaNetX MNXR69599

7. Orotidine-5-Phosphate Decarboxylase (OMPDC), EC 4.1.1.23
   H+ + Orotidine 5-phosphate => CO2 + UMP  (cytosol)
   Genes: 316435.3.4220_14.peg
   Rhea 11599; KEGG R00965; MetaNetX MNXR102190

8. dihydroorotic acid (menaquinone-8) (DHORD5), EC 1.3.5.2
   (S)-dihydroorotate + Menaquinone 8 => Menaquinol 8 + Orotate  (cytosol)
   Genes: 316435.3.3041_7.peg
   MetaNetX MNXR26702

9. Uridine Kinase (ATP:Uridine) (URIK1), EC 2.7.1.213, 2.7.1.48
   ATP + Uridine => ADP + H+ + UMP  (cytosol)
   Genes: ECOLIN_RS12160 or WP_001295424.1 or (ECOLIN_RS15625 or WP_000808349.1)
   KEGG R00964; MetaNetX MNXR105162

10. cytidine kinase (dCTP:Cytidine) (URIK10), EC 2.7.1.48
   Cytidine + dCTP => CMP + dCDP + H+  (cytosol)
   Genes: ECOLIN_RS12160 or (WP_000808349.1 or ECOLIN_RS15625)
   MetaNetX MNXR73903

11. cytidine kinase (dUTP:Cytidine) (URIK11), EC 2.7.1.48
   Cytidine + dUTP => CMP + dUDP + H+  (cytosol)
   Genes: ECOLIN_RS12160 or (ECOLIN_RS15625 or WP_000808349.1)
   MetaNetX MNXR73904

12. cytidine kinase (dATP:Cytidine) (URIK12), EC 2.7.1.48
   Cytidine + dATP => CMP + dADP + H+  (cytosol)
   Genes: ECOLIN_RS12160 or (WP_000808349.1 or ECOLIN_RS15625)
   MetaNetX MNXR59265

13. cytidine kinase (dGTP:Cytidine) (URIK13), EC 2.7.1.48
   Cytidine + dGTP => CMP + dGDP + H+  (cytosol)
   Genes: ECOLIN_RS12160 or (WP_000808349.1 or ECOLIN_RS15625)
   MetaNetX MNXR73843

14. cytidine kinase (dTTP:Cytidine) (URIK14), EC 2.7.1.48
   Cytidine + dTTP => CMP + dTDP + H+  (cytosol)
   Genes: ECOLIN_RS12160 or (ECOLIN_RS15625 or WP_000808349.1)
   MetaNetX MNXR73844

15. uridine kinase (GTP:Uridine) (URIK2), EC 2.7.1.48
   GTP + Uridine => GDP + H+ + UMP  (cytosol)
   Genes: ECOLIN_RS12160 or WP_001295424.1 or (ECOLIN_RS15625 or WP_000808349.1)
   KEGG R00968; MetaNetX MNXR105163

16. uridine kinase (ITP:Uridine) (URIK3), EC 2.7.1.48
   ITP(3-) + Uridine => H+ + IDP(3-) + UMP  (cytosol)
   Genes: ECOLIN_RS12160 or WP_001295424.1 or (ECOLIN_RS15625 or WP_000808349.1)
   KEGG R00970; MetaNetX MNXR105164

17. uridine kinase (UTP:Uridine) (URIK4), EC 2.7.1.48
   Uridine + UTP => H+ + UDP + UMP  (cytosol)
   Genes: ECOLIN_RS12160 or (ECOLIN_RS15625 or WP_000808349.1)
   MetaNetX MNXR73712

18. uridine kinase (dCTP:Uridine) (URIK5), EC 2.7.1.48
   dCTP + Uridine => dCDP + H+ + UMP  (cytosol)
   Genes: ECOLIN_RS12160 or (WP_000808349.1 or ECOLIN_RS15625)
   MetaNetX MNXR73895

19. uridine kinase (dUTP:Uridine) (URIK6), EC 2.7.1.48
   dUTP + Uridine => dUDP + H+ + UMP  (cytosol)
   Genes: ECOLIN_RS12160 or (ECOLIN_RS15625 or WP_000808349.1)
   MetaNetX MNXR73896

20. uridine kinase (dATP:Uridine) (URIK7), EC 2.7.1.48
   dATP + Uridine => dADP + H+ + UMP  (cytosol)
   Genes: ECOLIN_RS12160 or (WP_000808349.1 or ECOLIN_RS15625)
   MetaNetX MNXR59266

21. uridine kinase (dGTP:Uridine) (URIK8), EC 2.7.1.48
   dGTP + Uridine => dGDP + H+ + UMP  (cytosol)
   Genes: ECOLIN_RS12160 or (WP_000808349.1 or ECOLIN_RS15625)
   MetaNetX MNXR73814

22. uridine kinase (dTTP:Uridine) (URIK9), EC 2.7.1.48
   dTTP + Uridine => dTDP + H+ + UMP  (cytosol)
   Genes: ECOLIN_RS12160 or (ECOLIN_RS15625 or WP_000808349.1)
   MetaNetX MNXR73845

23. yUMP synthetase (YUMPS), EC 4.2.1.70
   alpha-D-Ribose 5-phosphate + uracil <=> H2O + Pseudouridine 5-phosphate  (cytosol)
   Genes: (ECOLIN_RS18185 and ECOLIN_RS13435) or (ECOLIN_RS07635 and unknown gene and (WP_000079112.1 or ECOLIN_RS14675) and ECOLIN_RS00310 and (ECOLIN_RS06280 or WP_000846350.1) and ECOLIN_RS12760)
   MetaNetX MNXR70083

Genes: 316435.3.2803_5.peg, 316435.3.3569_1.peg, 316435.3.3570_4.peg, 316435.3.267_19.peg, 316435.3.3041_7.peg, 316435.3.510_6.peg, 316435.3.4220_14.peg, 316435.3.2231_13.peg, ECOLIN_RS12160, WP_001295424.1, ECOLIN_RS15625, WP_000808349.1, ECOLIN_RS18185, ECOLIN_RS13435, ECOLIN_RS07635, WP_000079112.1, ECOLIN_RS14675, ECOLIN_RS00310, ECOLIN_RS06280, WP_000846350.1, ECOLIN_RS12760